Cardiolipin Biosynthesis CL(a-13:0/16:0/23:0/25:0) (SMP0234744)

Organism: Homo sapiens
Category: Metabolite Pathway / Metabolic

Summary:
Cardiolipin (CL) is an important component of the inner mitochondrial membrane where it constitutes about 20% of the total lipid composition. It is essential for the optimal function of numerous enzymes that are involved in mitochondrial energy metabolism (Wikipedia). Cardiolipin biosynthesis occurs mainly in the mitochondria, but there also exists an alternative synthesis route for CDP-diacylglycerol that takes place in the endoplasmic reticulum. This second route may supplement this pathway. All membrane-localized enzymes are coloured dark green in the image. First, dihydroxyacetone phosphate (or glycerone phosphate) from glycolysis is used by the cytosolic enzyme glycerol-3-phosphate dehydrogenase [NAD(+)] to synthesize sn-glycerol 3-phosphate. Second, the mitochondrial outer membrane enzyme glycerol-3-phosphate acyltransferase esterifies an acyl-group to the sn-1 position of sn-glycerol 3-phosphate to form 1-acyl-sn-glycerol 3-phosphate (lysophosphatidic acid or LPA). Third, the enzyme 1-acyl-sn-glycerol-3-phosphate acyltransferase converts LPA into phosphatidic acid (PA or 1,2-diacyl-sn-glycerol 3-phosphate) by esterifying an acyl-group to the sn-2 position of the glycerol backbone. PA is then transferred to the inner mitochondrial membrane to continue cardiolipin synthesis. Fourth, magnesium-dependent phosphatidate cytidylyltransferase catalyzes the conversion of PA into CDP-diacylglycerol. Fifth, CDP-diacylglycerol--glycerol-3-phosphate 3-phosphatidyltransferase synthesizes phosphatidylglycerophosphate (PGP). Sixth, phosphatidylglycerophosphatase and protein-tyrosine phosphatase dephosphorylates PGP to form phosphatidylglycerol (PG). Last, cardiolipin synthase catalyzes the synthesis of cardiolipin by transferring a phosphatidyl group from a second CDP-diacylglycerol to PG. It requires a divalent metal cation cofactor.

Reactions among these elements:
1. Dihydroxyacetone phosphate + NADH => Glycerol 3-phosphate + NAD; catalyst: Glycerol-3-phosphate dehydrogenase [NAD(+)], cytoplasmic (GPD1)
2. Anteisotridecanoyl-CoA + Glycerol 3-phosphate => Coenzyme A + LysoPA(a-13:0/0:0); catalyst: Glycerol-3-phosphate acyltransferase (GPAM)

Proteins:
Glycerol-3-phosphate dehydrogenase [NAD(+)], cytoplasmic (GPD1, P21695); 1-Acyl-sn-glycerol-3-phosphate acyltransferase epsilon (AGPAT5, Q9NUQ2); Phosphatidate cytidylyltransferase 2 (CDS2, O95674); CDP-diacylglycerol--glycerol-3-phosphate 3-phosphatidyltransferase, mitochondrial (PGS1, Q32NB8); Phosphatidylglycerophosphatase and protein-tyrosine phosphatase 1 (PTPMT1, Q8WUK0); Cardiolipin synthase (CRLS1, Q9UJA2); Glycerol-3-phosphate acyltransferase

Genes in the diagram:
GPAM

Metabolites:
Anteisotridecanoyl-CoA; Coenzyme A; Cytidine monophosphate; Cytidine triphosphate; Dihydroxyacetone phosphate; Glycerol 3-phosphate; Hydrogen Ion; LysoPA(a-13:0/0:0); NAD; NADH; PG(16:0/16:0); Phosphate; Pyrophosphate; Water

References:
PMID 16678169, PMID 21173190, PMID 22409430, PMID 18238778, PMID 16460752, PMID 24549054, PMID 7772607, PMID 14702039, PMID 17974005